redball (asaldivar93/haematococcus_lacustris): G_Spectral decomposition
Organism: an organism or community that the file does not name
12 reactions.

reaction | equation | compartment | EC | gene rule | PMID
PRISM_solar_litho: spectral decomposition of solar light measured from Earth's surface | photon (380 to 750 nm, visible spectrum) [extracellular] → 4.26984e-05 photon (281 to 306 nm, UVB) [cytoplasm] + 0.0882531 photon (406 to 454 nm, indigo/blue) [thylakoid] + 0.187391 photon (378 to 482 nm, violet/blue) [thylakoid] + 0.114958 photon (417 to 472 nm, indigo/blue) [chloroplast] + 0.185664 photon (608 to 666 nm, orange/red) [chloroplast] + 0.0836165 photon (659 to 684 nm, red) [thylakoid] + 0.0944049 photon (662 to 691 nm, red) [thylakoid] + 0.19581 Photon (451 to 526 nm, blue/green) [chloroplast] | several | - | - | -
PRISM_solar_exo: spectral decomposition of solar light measured from outer space | photon (380 to 750 nm, visible spectrum) [extracellular] → 0.00912663 photon (281 to 306 nm, UVB) [cytoplasm] + 0.107054 photon (406 to 454 nm, indigo/blue) [thylakoid] + 0.224062 photon (378 to 482 nm, violet/blue) [thylakoid] + 0.133592 photon (417 to 472 nm, indigo/blue) [chloroplast] + 0.171752 photon (608 to 666 nm, orange/red) [chloroplast] + 0.0728979 photon (659 to 684 nm, red) [thylakoid] + 0.0843155 photon (662 to 691 nm, red) [thylakoid] + 0.20968 Photon (451 to 526 nm, blue/green) [chloroplast] | several | - | - | -
PRISM_incandescent_60W: spectral decomposition of 60W incandescent light bulb | photon (380 to 750 nm, visible spectrum) [extracellular] → 1.65225e-05 photon (281 to 306 nm, UVB) [cytoplasm] + 0.00999388 photon (406 to 454 nm, indigo/blue) [thylakoid] + 0.0246023 photon (378 to 482 nm, violet/blue) [thylakoid] + 0.0162762 photon (417 to 472 nm, indigo/blue) [chloroplast] + 0.229913 photon (608 to 666 nm, orange/red) [chloroplast] + 0.127541 photon (659 to 684 nm, red) [thylakoid] + 0.152917 photon (662 to 691 nm, red) [thylakoid] + 0.053691 Photon (451 to 526 nm, blue/green) [chloroplast] | several | - | - | -
PRISM_fluorescent_warm_18W: spectral decomposition of 18W warm white fluorescent light bulb | photon (380 to 750 nm, visible spectrum) [extracellular] → 0.0226083 photon (281 to 306 nm, UVB) [cytoplasm] + 0.152956 photon (406 to 454 nm, indigo/blue) [thylakoid] + 0.231224 photon (378 to 482 nm, violet/blue) [thylakoid] + 0.152106 photon (417 to 472 nm, indigo/blue) [chloroplast] + 0.159332 photon (608 to 666 nm, orange/red) [chloroplast] + 0.0351273 photon (659 to 684 nm, red) [thylakoid] + 0.037872 photon (662 to 691 nm, red) [thylakoid] + 0.11038 Photon (451 to 526 nm, blue/green) [chloroplast] | several | - | - | -
PRISM_fluorescent_cool_215W: spectral decomposition of 215W cool white fluorescent light bulb | photon (380 to 750 nm, visible spectrum) [extracellular] → 9.86916e-05 photon (281 to 306 nm, UVB) [cytoplasm] + 0.0979155 photon (406 to 454 nm, indigo/blue) [thylakoid] + 0.15074 photon (378 to 482 nm, violet/blue) [thylakoid] + 0.107797 photon (417 to 472 nm, indigo/blue) [chloroplast] + 0.194659 photon (608 to 666 nm, orange/red) [chloroplast] + 0.0307226 photon (659 to 684 nm, red) [thylakoid] + 0.0313578 photon (662 to 691 nm, red) [thylakoid] + 0.11138 Photon (451 to 526 nm, blue/green) [chloroplast] | several | - | - | -
PRISM_metal_halide: spectral decomposition of metal halide lamp | photon (380 to 750 nm, visible spectrum) [extracellular] → 0.12093 photon (406 to 454 nm, indigo/blue) [thylakoid] + 0.191655 photon (378 to 482 nm, violet/blue) [thylakoid] + 0.134004 photon (417 to 472 nm, indigo/blue) [chloroplast] + 0.119049 photon (608 to 666 nm, orange/red) [chloroplast] + 0.0401929 photon (659 to 684 nm, red) [thylakoid] + 0.0452113 photon (662 to 691 nm, red) [thylakoid] + 0.119084 Photon (451 to 526 nm, blue/green) [chloroplast] | several | - | - | -
PRISM_high_pressure_sodium: spectral decomposition of high pressure sodium lamp | photon (380 to 750 nm, visible spectrum) [extracellular] → 0.0151965 photon (406 to 454 nm, indigo/blue) [thylakoid] + 0.0328055 photon (378 to 482 nm, violet/blue) [thylakoid] + 0.02772 photon (417 to 472 nm, indigo/blue) [chloroplast] + 0.242893 photon (608 to 666 nm, orange/red) [chloroplast] + 0.0514568 photon (659 to 684 nm, red) [thylakoid] + 0.0536969 photon (662 to 691 nm, red) [thylakoid] + 0.058194 Photon (451 to 526 nm, blue/green) [chloroplast] | several | - | - | -
PRISM_growth_room: spectral decomposition of growth room | photon (380 to 750 nm, visible spectrum) [extracellular] → 4.11266e-05 photon (281 to 306 nm, UVB) [cytoplasm] + 0.0754123 photon (406 to 454 nm, indigo/blue) [thylakoid] + 0.117406 photon (378 to 482 nm, violet/blue) [thylakoid] + 0.0830332 photon (417 to 472 nm, indigo/blue) [chloroplast] + 0.20333 photon (608 to 666 nm, orange/red) [chloroplast] + 0.0570026 photon (659 to 684 nm, red) [thylakoid] + 0.0643077 photon (662 to 691 nm, red) [thylakoid] + 0.094128 Photon (451 to 526 nm, blue/green) [chloroplast] | several | - | - | -
PRISM_white_LED: spectral decomposition of white LED | photon (380 to 750 nm, visible spectrum) [extracellular] → 0.000222204 photon (281 to 306 nm, UVB) [cytoplasm] + 0.00711767 photon (406 to 454 nm, indigo/blue) [thylakoid] + 0.0459156 photon (378 to 482 nm, violet/blue) [thylakoid] + 0.0273521 photon (417 to 472 nm, indigo/blue) [chloroplast] + 0.256809 photon (608 to 666 nm, orange/red) [chloroplast] + 0.0703213 photon (659 to 684 nm, red) [thylakoid] + 0.0753153 photon (662 to 691 nm, red) [thylakoid] + 0.15185 Photon (451 to 526 nm, blue/green) [chloroplast] | several | - | - | -
PRISM_red_LED_array_653nm: spectral decomposition of red LED array (653nm) | photon (380 to 750 nm, visible spectrum) [extracellular] → 0.870291 photon (608 to 666 nm, orange/red) [chloroplast] + 0.274325 photon (659 to 684 nm, red) [thylakoid] + 0.195494 photon (662 to 691 nm, red) [thylakoid] | several | - | - | -
PRISM_red_LED_674nm: spectral decomposition of red LED (674nm) | photon (380 to 750 nm, visible spectrum) [extracellular] → 0.265728 photon (608 to 666 nm, orange/red) [chloroplast] + 0.660147 photon (659 to 684 nm, red) [thylakoid] + 0.725321 photon (662 to 691 nm, red) [thylakoid] | several | - | - | -
PRISM_design_growth: spectral decomposition of an optimized LED for growth | photon (380 to 750 nm, visible spectrum) [extracellular] → 0.220794 photon (608 to 666 nm, orange/red) [chloroplast] + 0.638343 photon (659 to 684 nm, red) [thylakoid] + 0.733622 photon (662 to 691 nm, red) [thylakoid] | several | - | - | -